C_beijerinckii_791 (DriesClose/Validation-PaRMMoSaHN): mannitol degradation II
Organism: an organism or community that the file does not name
6 reactions and 4 genes.

1. mannitol:NAD+ 1-oxidoreductase, EC 1.1.1.255
   NAD + D-Mannitol <=> H+ + NADH + D-Mannose  (cytosol)
   Genes: HFBJIN_19760
   KEGG R07135; MetaNetX MNXR101676

2. ATP:D-mannose 6-phosphotransferase, EC 2.7.1.7
   ATP + D-Mannose => H+ + ADP + D-mannose-6-phosphate  (cytosol)
   Genes: HFBJIN_24080 or HFBJIN_24985
   KEGG R01326; MetaNetX MNXR95795

3. D-mannose-6-phosphate aldose-ketose-isomerase, EC 5.3.1.8
   D-mannose-6-phosphate <=> D-fructose-6-phosphate  (cytosol)
   Genes: HFBJIN_05420
   KEGG R00772; MetaNetX MNXR106679

4. D-mannose-6-phosphate aldose-ketose-isomerase, EC 5.3.1.8
   D-mannose-6-phosphate <=> 6-O-phosphonato-beta-D-fructofuranose  (cytosol)
   Genes: HFBJIN_05420

5. mannitol:NAD+ 1-oxidoreductase, EC 1.1.1.255
   NAD + D-Mannitol <=> H+ + NADH + ALPHA-D-MANNOSE  (cytosol)
   Genes: HFBJIN_19760

6. mannitol:NAD+ 1-oxidoreductase, EC 1.1.1.255
   NAD + D-Mannitol <=> H+ + NADH + beta-D-Mannose  (cytosol)
   Genes: HFBJIN_19760